2702.153 (emmamglass/bacterialvaginosis_interactions): Methane metabolism
Organism: Gardnerella vaginalis
3 reactions and 3 genes.
The model file names no subsystems; reactions are grouped by the subsystem or pathway that their identifiers have in BiGG, VMH, KEGG or MetaCyc, so a group may be only a fragment of its pathway.
The model names genes by KEGG entries, such as emt:CPZ25_004365. These are probably homologs, not this organism's own genes.

reaction | equation | compartment | EC | gene rule | PMID
rxn15964_c: 5,10-methylenetetrahydromethanopterin:glycine hydroxymethyltransferase | H4MPT + L-Serine <=> 5,10-Methylenetetrahydromethanopterin + H2O + Glycine | cytosol | 2.1.2.-, 2.1.2.1 | emt:CPZ25_004365 | -
rxn33380_c: carbon-monoxide,water:ferredoxin oxidoreductase | Reducedferredoxin + CO2 + 3 H+ <=> CO + Oxidizedferredoxin + H2O | cytosol | 1.2.7.4 | cthm:CFE_0172 | -
rxn31335_c: Fructose-Bisphosphate Aldolase, Putative | Glycerone-phosphate + Glyceraldehyde3-phosphate <=> D-fructose-1,6-bisphosphate | cytosol | 4.1.2.13 | gva:HMPREF0424_0114 | -

Genes: emt:CPZ25_004365, cthm:CFE_0172, gva:HMPREF0424_0114